SRR9219907.asm1 (Gibbons-Lab/2021_microbiome_course_data): Transport, Inner Membrane (part 2 of 3)
Organism: an organism or community that the file does not name
405 reactions and 337 genes.
The model file names no subsystems; reactions are grouped by the subsystem or pathway that their identifiers have in BiGG, VMH, KEGG or MetaCyc, so a group may be only a fragment of its pathway.

148. D-glucuronate transport via proton symport, reversible (periplasm) (GLCURt2rpp)
   D-Glucuronate [periplasm] + H+ [periplasm] => D-Glucuronate [cytosol] + H+ [cytosol]
   Genes: k141_547_58 or k141_818_50 or (k141_1079_70 and k141_785_105)

149. D-glucose transport via ABC system (periplasm) (GLCabcpp), EC 3.6.3.17
   ATP [cytosol] + D-Glucose [periplasm] + H2O [cytosol] => ADP [cytosol] + D-Glucose [cytosol] + H+ [cytosol] + Phosphate [cytosol]
   Genes: (k141_44_21 and k141_44_22) or (k141_787_50 and k141_787_51 and k141_787_52)

150. D-glucose transport in via proton symport (periplasm) (GLCt2pp)
   D-Glucose [periplasm] + H+ [periplasm] => D-Glucose [cytosol] + H+ [cytosol]
   Genes: k141_669_21 or k141_785_92

151. L-glutamine transport via ABC system (periplasm) (GLNabcpp), EC 3.6.3.21
   ATP [cytosol] + L-Glutamine [periplasm] + H2O [cytosol] => ADP [cytosol] + L-Glutamine [cytosol] + H+ [cytosol] + Phosphate [cytosol]
   Genes: (k141_355_49 and k141_908_2) or (k141_997_5 and k141_997_6 and k141_997_7)

152. L-glutamate transport via ABC system (periplasm) (GLUabcpp), EC 3.6.3.21
   ATP [cytosol] + L-Glutamate [periplasm] + H2O [cytosol] => ADP [cytosol] + L-Glutamate [cytosol] + H+ [cytosol] + Phosphate [cytosol]
   Genes: (k141_824_72 and k141_824_73 and k141_824_74 and k141_824_75) or (k141_908_2 and k141_908_3 and k141_908_4 and k141_908_5)

153. 4-aminobutyrate/glutamate antiport (periplasm) (GLUABUTt7pp)
   4-Aminobutanoate [cytosol] + L-Glutamate [periplasm] <=> 4-Aminobutanoate [periplasm] + L-Glutamate [cytosol]
   Genes: k141_506_2

154. 4-aminobutyrate transport in via proton symport (periplasm) (ABUTt2pp)
   4-Aminobutanoate [periplasm] + H+ [periplasm] => 4-Aminobutanoate [cytosol] + H+ [cytosol]
   Genes: k141_143_34

155. L-glutamate transport via proton symport, reversible (periplasm) (GLUt2rpp)
   L-Glutamate [periplasm] + H+ [periplasm] => L-Glutamate [cytosol] + H+ [cytosol]
   Genes: k141_1079_70 or k141_669_71

156. Na+/glutamate symport (periplasm) (GLUt4pp)
   L-Glutamate [periplasm] + Sodium [periplasm] => L-Glutamate [cytosol] + Sodium [cytosol]
   Genes: k141_1079_70 or k141_996_59

157. Glyceraldehyde facilitated diffusion (periplasm) (GLYALDtpp)
   D-Glyceraldehyde [periplasm] <=> D-Glyceraldehyde [cytosol]
   Genes: k141_547_41

158. Sn-Glycerol 2-phosphate transport via ABC system (periplasm) (GLYC2Pabcpp)
   ATP [cytosol] + Glycerol 2-phosphate [periplasm] + H2O [cytosol] => ADP [cytosol] + Glycerol 2-phosphate [cytosol] + H+ [cytosol] + Phosphate [cytosol]
   Genes: k141_44_21 and k141_44_22 and k141_44_23 and k141_44_24

159. Sn-Glycerol 3-phosphate transport via ABC system (periplasm) (GLYC3Pabcpp), EC 3.6.3.20
   ATP [cytosol] + Glycerol 3-phosphate [periplasm] + H2O [cytosol] => ADP [cytosol] + Glycerol 3-phosphate [cytosol] + H+ [cytosol] + Phosphate [cytosol]
   Genes: k141_44_21 and k141_44_22 and k141_44_23 and k141_44_24

160. Glycerol-3-phosphate : phosphate antiporter (periplasm) (GLYC3Pt6pp)
   Glycerol 3-phosphate [periplasm] + Phosphate [cytosol] => Glycerol 3-phosphate [cytosol] + Phosphate [periplasm]
   Genes: k141_354_35

161. D-glycerate transport via proton symport, reversible (periplasm) (GLYCAt2rpp)
   (R)-Glycerate [periplasm] + H+ [periplasm] => (R)-Glycerate [cytosol] + H+ [cytosol]
   Genes: k141_1042_12 or k141_818_21

162. Glycolate transport via proton symport, reversible (periplasm) (GLYCLTt2rpp)
   Glycolate [periplasm] + H+ [periplasm] => Glycolate [cytosol] + H+ [cytosol]
   Genes: k141_736_97 or k141_996_10

163. Glycolate transport via sodium symport (periplasm) (GLYCLTt4pp)
   Glycolate [periplasm] + Sodium [periplasm] => Glycolate [cytosol] + Sodium [cytosol]
   Genes: k141_669_61

164. Glycerol transport via channel (periplasm) (GLYCtpp)
   Glycerol [cytosol] <=> Glycerol [periplasm]
   Genes: k141_547_41 (can also be spontaneous)

165. Guanine transport in via proton symport (periplasm) (GUAt2pp)
   Guanine [periplasm] + H+ [periplasm] => Guanine [cytosol] + H+ [cytosol]
   Genes: k141_785_24 or k141_996_119 or k141_996_60 or k141_996_70

166. Guanine transport via diffusion (periplasm) (GUAtpp)
   Guanine [periplasm] <=> Guanine [cytosol]
   Genes: k141_669_58 or k141_785_21 or k141_996_60

167. H2O transport via diffusion (periplasm) (H2Otpp)
   H2O [periplasm] <=> H2O [cytosol]
   Genes: k141_222_1 (can also be spontaneous)

168. Hydrogen transport diffusion (periplasm) (H2tpp)
   Hydrogen [periplasm] <=> Hydrogen [cytosol]
   Genes: (k141_179_14 and k141_55_64) (can also be spontaneous)

169. S 3 Hydroxyacetylthio acid transport diffusion C40   periplasm (HAT40tpp)
   3 Hydroxy 4 acetylthiobutanoic acid [periplasm] <=> 3 Hydroxy 4 acetylthiobutanoic acid [cytosol]

170. 3-hydroxycinnamic acid transport via proton symport, reversible (periplasm) (HCINNMt2rpp)
   3-hydroxycinnamic acid [periplasm] + H+ [periplasm] => 3-hydroxycinnamic acid [cytosol] + H+ [cytosol]
   Genes: k141_428_16

171. Hexanoate transport via proton symport, reversible (periplasm) (HEXt2rpp)
   H+ [periplasm] + Hexanoate (n-C6:0) [periplasm] => H+ [cytosol] + Hexanoate (n-C6:0) [cytosol]
   Genes: k141_354_52

172. L-histidine transport via ABC system (periplasm) (HISabcpp), EC 3.6.3.21
   ATP [cytosol] + H2O [cytosol] + L-Histidine [periplasm] => ADP [cytosol] + H+ [cytosol] + L-Histidine [cytosol] + Phosphate [cytosol]
   Genes: (k141_44_25 and k141_44_26 and k141_44_27) or (k141_179_37 and k141_179_38 and k141_179_39 and k141_179_40) or (k141_908_2 and k141_908_3 and k141_908_4 and k141_908_5)

173. L-histidine reversible transport via proton symport (periplasm) (HISt2rpp)
   H+ [periplasm] + L-Histidine [periplasm] => H+ [cytosol] + L-Histidine [cytosol]
   Genes: k141_113_28 or k141_44_44

174. L-homoserineserine efflux via proton symport (HOMt2pp)
   H+ [periplasm] + L-Homoserine [cytosol] => H+ [cytosol] + L-Homoserine [periplasm]
   Genes: k141_488_10 or k141_997_9

175. 3-(3-hydroxyphenyl)propionate transport via proton symport, reversible (periplasm) (HPPPNt2rpp)
   3-(3-hydroxy-phenyl)propionate [periplasm] + H+ [periplasm] => 3-(3-hydroxy-phenyl)propionate [cytosol] + H+ [cytosol]
   Genes: k141_428_16

176. Hypoxanthine transport in via proton symport (periplasm) (HXANt2pp)
   H+ [periplasm] + Hypoxanthine [periplasm] => H+ [cytosol] + Hypoxanthine [cytosol]
   Genes: k141_996_119 or k141_996_70

177. Hypoxanthine transport (periplasm) (HYXNtpp)
   Hypoxanthine [periplasm] <=> Hypoxanthine [cytosol]
   Genes: k141_669_58 or k141_785_21

178. Isocitrate transport in via proton symport (ICITt_kt)
   H+ [periplasm] + Isocitrate [periplasm] => H+ [cytosol] + Isocitrate [cytosol]
   Genes: k141_45_15

179. L-idonate transport via proton symport, reversible (periplasm) (IDONt2rpp), EC 3.6.3
   H+ [periplasm] + L-Idonate [periplasm] => H+ [cytosol] + L-Idonate [cytosol]
   Genes: k141_1079_129

180. Indole transport via proton symport, irreversible (periplasm) (INDOLEt2pp)
   H+ [periplasm] + Indole [periplasm] => H+ [cytosol] + Indole [cytosol]
   Genes: k141_145_88 or (k141_145_87 and k141_320_28) or (k141_145_88 and k141_340_5) or (k141_320_28 and k141_736_31) or (k141_320_28 and k141_736_31 and k141_908_8)

181. Indole transport via proton symport, reversible (periplasm) (INDOLEt2rpp)
   H+ [periplasm] + Indole [periplasm] => H+ [cytosol] + Indole [cytosol]
   Genes: k141_203_54

182. Na+/myo-inositol symporter (periplasm) (INOSTt4pp)
   Myo-Inositol [periplasm] + Sodium [periplasm] => Myo-Inositol [cytosol] + Sodium [cytosol]
   Genes: k141_996_85

183. Isethionate transport via ABC system (periplasm) (ISETACabcpp)
   ATP [cytosol] + H2O [cytosol] + Isethionic acid [periplasm] => ADP [cytosol] + H+ [cytosol] + Isethionic acid [cytosol] + Phosphate [cytosol]
   Genes: k141_428_6 or k141_55_28 or (k141_428_5 and k141_428_6) or (k141_55_25 and k141_55_28) or (k141_428_5 and k141_428_6 and k141_428_8) or (k141_55_25 and k141_55_26 and k141_55_28)

184. L-alanyl-D-glutamate transport in via proton symport (periplasm) (LALADGLUtpp)
   L-alanine-D-glutamate [periplasm] + H+ [periplasm] => L-alanine-D-glutamate [cytosol] + H+ [cytosol]
   Genes: k141_150_7 or k141_166_32 or k141_340_24 or k141_669_127

185. L-alanyl-L-glutamate transport in via proton symport (periplasm) (LALALGLUtpp)
   L-alanine-L-glutamate [periplasm] + H+ [periplasm] => L-alanine-L-glutamate [cytosol] + H+ [cytosol]
   Genes: k141_150_7 or k141_166_32 or k141_340_24 or k141_669_127

186. Lipoate transport via proton symport (periplasm) (LIPOt2pp)
   H+ [periplasm] + Lipoate [periplasm] => H+ [cytosol] + Lipoate [cytosol]

187. L-Lyxose transport via proton symport (periplasm) (LYXt2pp)
   H+ [periplasm] + L-Lyxose [periplasm] => H+ [cytosol] + L-Lyxose [cytosol]
   Genes: k141_547_60

188. L-lactate reversible transport via proton symport (periplasm) (L_LACt2rpp)
   H+ [periplasm] + L-Lactate [periplasm] => H+ [cytosol] + L-Lactate [cytosol]
   Genes: k141_736_97 or k141_996_10

189. D-Malate transport via proton symport (2 H) (periplasm) (MALDt2_2pp)
   2 H+ [periplasm] + D-Malate [periplasm] => 2 H+ [cytosol] + D-Malate [cytosol]
   Genes: k141_993_69

190. Maltohexaose transport via ABC system (periplasm) (MALTHXabcpp)
   ATP [cytosol] + H2O [cytosol] + Maltohexaose [periplasm] => ADP [cytosol] + H+ [cytosol] + Maltohexaose [cytosol] + Phosphate [cytosol]
   Genes: k141_669_22 and k141_669_23 and k141_669_24 and k141_669_26

191. Maltopentaose transport via ABC system (periplasm) (MALTPTabcpp)
   ATP [cytosol] + H2O [cytosol] + Maltopentaose [periplasm] => ADP [cytosol] + H+ [cytosol] + Maltopentaose [cytosol] + Phosphate [cytosol]
   Genes: k141_669_22 and k141_669_23 and k141_669_24 and k141_669_26

192. Maltotriose transport via ABC system (periplasm) (MALTTRabcpp), EC 3.6.3
   ATP [cytosol] + H2O [cytosol] + Maltotriose [periplasm] => ADP [cytosol] + H+ [cytosol] + Maltotriose [cytosol] + Phosphate [cytosol]
   Genes: k141_669_22 and k141_669_23 and k141_669_24 and k141_669_26

193. Maltotetraose transport via ABC system (periplasm) (MALTTTRabcpp), EC 3.6.3
   ATP [cytosol] + H2O [cytosol] + Maltotetraose [periplasm] => ADP [cytosol] + H+ [cytosol] + Maltotetraose [cytosol] + Phosphate [cytosol]
   Genes: k141_669_22 and k141_669_23 and k141_669_24 and k141_669_26

194. Maltose transport via ABC system (periplasm) (MALTabcpp), EC 3.6.3.19
   ATP [cytosol] + H2O [cytosol] + Maltose [periplasm] => ADP [cytosol] + H+ [cytosol] + Maltose [cytosol] + Phosphate [cytosol]
   Genes: k141_669_22 and k141_669_23 and k141_669_24 and k141_669_26

195. Malate transport via proton symport (2 H) (periplasm) (MALt2_2pp)
   2 H+ [periplasm] + L-Malate [periplasm] => 2 H+ [cytosol] + L-Malate [cytosol]
   Genes: k141_993_69

196. Malate transport via proton symport (3 H) (periplasm) (MALt2_3pp)
   3 H+ [periplasm] + L-Malate [periplasm] => 3 H+ [cytosol] + L-Malate [cytosol]
   Genes: k141_1079_4 or k141_669_119

197. Mannose-6-phosphate transport via phosphate antiport (periplasm) (MAN6Pt6_2pp)
   D-Mannose 6-phosphate [periplasm] + 2 Phosphate [cytosol] => D-Mannose 6-phosphate [cytosol] + 2 Phosphate [periplasm]
   Genes: k141_996_72

198. Methanol reversible transport via diffusion (periplasm) (MEOHtrpp)
   Methanol [periplasm] <=> Methanol [cytosol]
   Genes: none (spontaneous)

199. D-methionine transport via ABC system (periplasm) (METDabcpp)
   ATP [cytosol] + H2O [cytosol] + D-Methionine [periplasm] => ADP [cytosol] + H+ [cytosol] + D-Methionine [cytosol] + Phosphate [cytosol]
   Genes: (k141_1055_2 and k141_1055_3) or (k141_1055_2 and k141_1055_3 and k141_1055_4)

200. 1-O-methyl-Beta-D-glucuronate transport via proton symport (periplasm) (METGLCURt2pp)
   H+ [periplasm] + 1-O-methyl-Beta-D-glucuronate [periplasm] => H+ [cytosol] + 1-O-methyl-Beta-D-glucuronate [cytosol]
   Genes: k141_166_51

201. L-methionine S-oxide transport via ABC system (periplasm) (METSOX1abcpp)
   ATP [cytosol] + H2O [cytosol] + L-Methionine Sulfoxide [periplasm] => ADP [cytosol] + H+ [cytosol] + L-Methionine Sulfoxide [cytosol] + Phosphate [cytosol]

202. L-methionine R-oxide transport via ABC system (periplasm) (METSOX2abcpp)
   ATP [cytosol] + H2O [cytosol] + L-methionine-R-sulfoxide [periplasm] => ADP [cytosol] + H+ [cytosol] + L-methionine-R-sulfoxide [cytosol] + Phosphate [cytosol]

203. Magnesium transport in via proton symport (periplasm) (MGt2pp)
   H+ [periplasm] + Magnesium [periplasm] => H+ [cytosol] + Magnesium [cytosol]
   Genes: k141_488_2

204. S-methylmethionine permease (periplasm) (MMETt2pp)
   H+ [periplasm] + S-Methyl-L-methionine [periplasm] => H+ [cytosol] + S-Methyl-L-methionine [cytosol]
   Genes: k141_787_58

205. Methanesulfonate transport via ABC system (periplasm) (MSO3abcpp)
   ATP [cytosol] + H2O [cytosol] + Methanesulfonate [periplasm] => ADP [cytosol] + H+ [cytosol] + Methanesulfonate [cytosol] + Phosphate [cytosol]
   Genes: k141_428_6 or k141_55_28 or (k141_428_5 and k141_428_6) or (k141_55_25 and k141_55_28) or (k141_428_5 and k141_428_6 and k141_428_8) or (k141_55_25 and k141_55_26 and k141_55_28)

206. Passive diffusion (M_XYLtpp)
   M-Xylene [periplasm] <=> M-Xylene [cytosol]

207. Nicotinic acid transport via proton symport  periplasm (NACt1pp)
   H+ [periplasm] + Nicotinate [periplasm] => H+ [cytosol] + Nicotinate [cytosol]
   Genes: k141_354_27

208. Ammonia transport out via proton antiport (NH4t3pp)
   H+ [periplasm] + Ammonium [cytosol] => H+ [cytosol] + Ammonium [periplasm]
   Genes: k141_952_136

209. NMN permease (periplasm) (NMNPtpp)
   NMN [periplasm] => NMN [cytosol]
   Genes: k141_235_2

210. Nitrate transport via ABC system (periplasm) (NO3abcpp), EC 3.6.3.26
   ATP [cytosol] + H2O [cytosol] + Nitrate [periplasm] => ADP [cytosol] + H+ [cytosol] + Nitrate [cytosol] + Phosphate [cytosol]
   Genes: k141_55_25 or (k141_428_5 and k141_428_6) or (k141_428_6 and k141_55_26)

211. Nitrate transport in via proton symport (periplasm) (NO3t2pp)
   H+ [periplasm] + Nitrate [periplasm] => H+ [cytosol] + Nitrate [cytosol]
   Genes: k141_506_26

212. Oxaloacetate transport via proton symport 2 H  periplasm (OAAt2_2pp)
   2 H+ [periplasm] + Oxaloacetate [periplasm] => 2 H+ [cytosol] + Oxaloacetate [cytosol]
   Genes: k141_993_69

213. Orotate transport via proton symport (2 H) (periplasm) (OROTt2_2pp)
   2 H+ [periplasm] + Orotate [periplasm] => 2 H+ [cytosol] + Orotate [cytosol]
   Genes: k141_993_69

214. Phosphatidate transport via ABC system (n-C12:0, periplasm) (PA120abcpp)
   ATP [cytosol] + H2O [cytosol] + 1,2-didodecanoyl-sn-glycerol 3-phosphate [cytosol] => ADP [cytosol] + H+ [cytosol] + 1,2-didodecanoyl-sn-glycerol 3-phosphate [periplasm] + Phosphate [cytosol]
   Genes: k141_55_6

215. Phosphatidate transport via ABC system (n-C14:0, periplasm) (PA140abcpp)
   ATP [cytosol] + H2O [cytosol] + 1,2-ditetradecanoyl-sn-glycerol 3-phosphate [cytosol] => ADP [cytosol] + H+ [cytosol] + 1,2-ditetradecanoyl-sn-glycerol 3-phosphate [periplasm] + Phosphate [cytosol]
   Genes: k141_55_6

216. Phosphatidate transport via ABC system (n-C14:1, periplasm) (PA141abcpp)
   ATP [cytosol] + H2O [cytosol] + 1,2-ditetradec-7-enoyl-sn-glycerol 3-phosphate [cytosol] => ADP [cytosol] + H+ [cytosol] + 1,2-ditetradec-7-enoyl-sn-glycerol 3-phosphate [periplasm] + Phosphate [cytosol]
   Genes: k141_55_6

217. Phosphatidate transport via ABC system (n-C16:0, periplasm) (PA160abcpp)
   ATP [cytosol] + H2O [cytosol] + 1,2-dihexadecanoyl-sn-glycerol 3-phosphate [cytosol] => ADP [cytosol] + H+ [cytosol] + 1,2-dihexadecanoyl-sn-glycerol 3-phosphate [periplasm] + Phosphate [cytosol]
   Genes: k141_55_6

218. Phosphatidate transport via ABC system (n-C16:1, periplasm) (PA161abcpp)
   ATP [cytosol] + H2O [cytosol] + 1,2-dihexadec-9-enoyl-sn-glycerol 3-phosphate [cytosol] => ADP [cytosol] + H+ [cytosol] + 1,2-dihexadec-9-enoyl-sn-glycerol 3-phosphate [periplasm] + Phosphate [cytosol]
   Genes: k141_55_6

219. Phosphatidate transport via ABC system (n-C18:0, periplasm) (PA180abcpp)
   ATP [cytosol] + H2O [cytosol] + 1,2-dioctadecanoyl-sn-glycerol 3-phosphate [cytosol] => ADP [cytosol] + H+ [cytosol] + 1,2-dioctadecanoyl-sn-glycerol 3-phosphate [periplasm] + Phosphate [cytosol]
   Genes: k141_55_6

220. Phosphatidate transport via ABC system (n-C18:1, periplasm) (PA181abcpp)
   ATP [cytosol] + H2O [cytosol] + 1,2-dioctadec-11-enoyl-sn-glycerol 3-phosphate [cytosol] => ADP [cytosol] + H+ [cytosol] + 1,2-dioctadec-11-enoyl-sn-glycerol 3-phosphate [periplasm] + Phosphate [cytosol]
   Genes: k141_55_6

221. Phenylacetic acid transport via sodium symport MSF (PACt3)
   Sodium [periplasm] + Phenylacetic acid [periplasm] <=> Sodium [cytosol] + Phenylacetic acid [cytosol]
   Genes: k141_669_61

222. Phosphatidylethanolamine transport via ABC system (n-C12:0, periplasm) (PE120abcpp)
   ATP [cytosol] + H2O [cytosol] + Phosphatidylethanolamine (didodecanoyl, n-C12:0) [cytosol] => ADP [cytosol] + H+ [cytosol] + Phosphatidylethanolamine (didodecanoyl, n-C12:0) [periplasm] + Phosphate [cytosol]
   Genes: k141_55_6

223. Phosphatidylethanolamine transport via ABC system (n-C14:0, periplasm) (PE140abcpp)
   ATP [cytosol] + H2O [cytosol] + Phosphatidylethanolamine (ditetradecanoyl, n-C14:0) [cytosol] => ADP [cytosol] + H+ [cytosol] + Phosphatidylethanolamine (ditetradecanoyl, n-C14:0) [periplasm] + Phosphate [cytosol]
   Genes: k141_55_6

224. Phosphatidylethanolamine transport via ABC system (n-C14:1, periplasm) (PE141abcpp)
   ATP [cytosol] + H2O [cytosol] + Phosphatidylethanolamine (ditetradec-7-enoyl, n-C14:1) [cytosol] => ADP [cytosol] + H+ [cytosol] + Phosphatidylethanolamine (ditetradec-7-enoyl, n-C14:1) [periplasm] + Phosphate [cytosol]
   Genes: k141_55_6

225. Phosphatidylethanolamine transport via ABC system (n-C16:0, periplasm) (PE160abcpp)
   ATP [cytosol] + H2O [cytosol] + Phosphatidylethanolamine (dihexadecanoyl, n-C16:0) [cytosol] => ADP [cytosol] + H+ [cytosol] + Phosphatidylethanolamine (dihexadecanoyl, n-C16:0) [periplasm] + Phosphate [cytosol]
   Genes: k141_55_6

226. Phosphatidylethanolamine transport via ABC system (n-C16:1, periplasm) (PE161abcpp)
   ATP [cytosol] + H2O [cytosol] + Phosphatidylethanolamine (dihexadec-9enoyl, n-C16:1) [cytosol] => ADP [cytosol] + H+ [cytosol] + Phosphatidylethanolamine (dihexadec-9enoyl, n-C16:1) [periplasm] + Phosphate [cytosol]
   Genes: k141_55_6

227. Phosphatidylethanolamine transport via ABC system (n-C18:0, periplasm) (PE180abcpp)
   ATP [cytosol] + H2O [cytosol] + Phosphatidylethanolamine (dioctadecanoyl, n-C18:0) [cytosol] => ADP [cytosol] + H+ [cytosol] + Phosphatidylethanolamine (dioctadecanoyl, n-C18:0) [periplasm] + Phosphate [cytosol]
   Genes: k141_55_6

228. Phosphatidylethanolamine transport via ABC system (n-C18:1, periplasm) (PE181abcpp)
   ATP [cytosol] + H2O [cytosol] + Phosphatidylethanolamine (dioctadec-11-enoyl, n-C18:1) [cytosol] => ADP [cytosol] + H+ [cytosol] + Phosphatidylethanolamine (dioctadec-11-enoyl, n-C18:1) [periplasm] + Phosphate [cytosol]
   Genes: k141_55_6

229. Phosphoenolpyruvate phosphate antiporter periplasm (PEPt6pp)
   Phosphoenolpyruvate [periplasm] + Phosphate [cytosol] => Phosphoenolpyruvate [cytosol] + Phosphate [periplasm]
   Genes: k141_354_35

230. N-Acetyl-D-glucosamine transport via PEP:Pyr PTS  (periplasm) (ACGAptspp)
   N-Acetyl-D-glucosamine [periplasm] + Phosphoenolpyruvate [cytosol] => N-Acetyl-D-glucosamine 6-phosphate [cytosol] + Pyruvate [cytosol]
   Genes: (k141_189_3 and k141_824_88) or (k141_189_1 and k141_189_3 and k141_952_70) or (k141_189_2 and k141_189_3 and k141_824_88) or (k141_189_1 and k141_189_2 and k141_189_3 and k141_952_70)

231. N-acetyl-D-mannosamine transport via PTS  (periplasm) (ACMANAptspp)
   N-Acetyl-D-mannosamine [periplasm] + Phosphoenolpyruvate [cytosol] => N-Acetyl-D-mannosamine 6-phosphate [cytosol] + Pyruvate [cytosol]
   Genes: (k141_189_3 and k141_355_143 and k141_355_144 and k141_355_145) or (k141_189_2 and k141_189_3 and k141_355_143 and k141_355_144 and k141_355_145)

232. N-acetylmuramate transport via PEP:Pyr PTS (periplasm) (ACMUMptspp)
   N-Acetylmuramate [periplasm] + Phosphoenolpyruvate [cytosol] => N-acetylmuramate 6-phosphate [cytosol] + Pyruvate [cytosol]
   Genes: (k141_189_1 and k141_189_2 and k141_189_3) or (k141_111_12 and k141_189_1 and k141_189_2 and k141_189_3)

233. Arbutin transport via PEP:Pyr PTS (periplasm) (ARBTptspp)
   Arbutin [periplasm] + Phosphoenolpyruvate [cytosol] => Arbutin 6-phosphate [cytosol] + Pyruvate [cytosol]
   Genes: (k141_1067_8 and k141_189_2 and k141_189_3) or (k141_143_80 and k141_189_2 and k141_189_3) or (k141_143_81 and k141_189_2 and k141_189_3)

234. L-ascorbate transport via PEP:Pyr PTS (periplasm) (ASCBptspp)
   L-Ascorbate [periplasm] + Phosphoenolpyruvate [cytosol] => L-ascorbate-6-phosphate [cytosol] + Pyruvate [cytosol]
   Genes: (k141_1079_59 and k141_1079_60 and k141_189_2 and k141_189_3) or (k141_1079_58 and k141_1079_59 and k141_1079_60 and k141_189_2 and k141_189_3)

235. Cellobiose transport via PEPPyr PTS (CELBpts)
   Cellobiose [extracellular space] + Phosphoenolpyruvate [cytosol] => 6-Phospho-beta-D-glucosyl-(1,4)-D-glucose [cytosol] + Pyruvate [cytosol]
   Genes: k141_189_2 or (k141_162_66 and k141_189_2) or (k141_143_80 and k141_189_2 and k141_189_3) or (k141_162_65 and k141_162_67 and k141_189_2) or (k141_162_66 and k141_162_67 and k141_189_2) or (k141_162_65 and k141_162_66 and k141_162_67 and k141_189_2) or (k141_162_65 and k141_162_66 and k141_162_67 and k141_189_2 and k141_189_3)

236. Chitobiose transport via PEP:Pyr PTS (periplasm) (CHTBSptspp)
   N,N'-diacetylchitobiose [periplasm] + Phosphoenolpyruvate [cytosol] => Diacetylchitobiose-6-phosphate [cytosol] + Pyruvate [cytosol]
   Genes: k141_189_2 or (k141_162_65 and k141_162_66 and k141_162_67 and k141_189_2 and k141_189_3)

237. Fructose transport via PEP:Pyr PTS (f6p generating) (periplasm) (FRUpts2pp)
   D-Fructose [periplasm] + Phosphoenolpyruvate [cytosol] => D-Fructose 6-phosphate [cytosol] + Pyruvate [cytosol]
   Genes: (k141_189_3 and k141_355_143 and k141_355_144 and k141_355_145) or (k141_189_2 and k141_189_3 and k141_355_143 and k141_355_144 and k141_355_145)

238. D-fructose transport via PEP:Pyr PTS (periplasm) (FRUptspp)
   D-Fructose [periplasm] + Phosphoenolpyruvate [cytosol] => D-Fructose 1-phosphate [cytosol] + Pyruvate [cytosol]
   Genes: (k141_189_2 and k141_787_69) or (k141_189_3 and k141_787_69 and k141_787_71) or (k141_189_2 and k141_189_3 and k141_787_69 and k141_787_71)

239. Galactitol transport via PEP:Pyr PTS (periplasm) (GALTptspp)
   Galactitol [periplasm] + Phosphoenolpyruvate [cytosol] => Galactitol 1-phosphate [cytosol] + Pyruvate [cytosol]
   Genes: (k141_1035_36 and k141_1035_37 and k141_189_2 and k141_189_3) or (k141_1035_36 and k141_1035_37 and k141_1035_38 and k141_189_2 and k141_189_3)

240. D-glucosamine transport via PEP:Pyr PTS (periplasm) (GAMptspp)
   D-Glucosamine [periplasm] + Phosphoenolpyruvate [cytosol] => D-Glucosamine 6-phosphate [cytosol] + Pyruvate [cytosol]
   Genes: (k141_189_3 and k141_355_143 and k141_355_144 and k141_355_145) or (k141_189_2 and k141_189_3 and k141_355_143 and k141_355_144 and k141_355_145)

241. D-glucose transport via PEP:Pyr PTS (periplasm) (GLCptspp)
   D-Glucose [periplasm] + Phosphoenolpyruvate [cytosol] => D-Glucose 6-phosphate [cytosol] + Pyruvate [cytosol]
   Genes: (k141_189_1 and k141_189_3) or (k141_189_1 and k141_189_2 and k141_189_3) or (k141_189_1 and k141_189_3 and k141_952_70) or (k141_166_46 and k141_189_1 and k141_189_2 and k141_189_3) or (k141_189_1 and k141_189_2 and k141_189_3 and k141_952_70) or (k141_189_3 and k141_355_143 and k141_355_144 and k141_355_145) or (k141_189_2 and k141_189_3 and k141_355_143 and k141_355_144 and k141_355_145)

242. Maltose transport via PEP:Pyr PTS (periplasm) (MALTptspp)
   Maltose [periplasm] + Phosphoenolpyruvate [cytosol] => Maltose 6'-phosphate [cytosol] + Pyruvate [cytosol]
   Genes: (k141_189_1 and k141_189_3) or (k141_189_1 and k141_189_2 and k141_189_3) or (k141_166_46 and k141_189_1 and k141_189_2 and k141_189_3)

243. 2-O-alpha-mannosyl-D-glycerate transport via PEP:Pyr PTS (periplasm) (MANGLYCptspp)
   2(alpha-D-Mannosyl)-D-glycerate [periplasm] + Phosphoenolpyruvate [cytosol] => 2(alpha-D-Mannosyl-6-phosphate)-D-glycerate [cytosol] + Pyruvate [cytosol]
   Genes: k141_150_29 and k141_189_2 and k141_189_3

244. D-mannose transport via PEP:Pyr PTS (periplasm) (MANptspp)
   D-Mannose [periplasm] + Phosphoenolpyruvate [cytosol] => D-Mannose 6-phosphate [cytosol] + Pyruvate [cytosol]
   Genes: (k141_189_3 and k141_355_143 and k141_355_144 and k141_355_145) or (k141_189_2 and k141_189_3 and k141_355_143 and k141_355_144 and k141_355_145)

245. Mannitol transport via PEP:Pyr PTS (periplasm) (MNLptspp)
   D-Mannitol [periplasm] + Phosphoenolpyruvate [cytosol] => D-Mannitol 1-phosphate [cytosol] + Pyruvate [cytosol]
   Genes: (k141_189_3 and k141_996_5) or (k141_189_2 and k141_189_3 and k141_996_5) or (k141_189_2 and k141_189_3 and k141_785_75 and k141_785_76) or (k141_143_67 and k141_143_68 and k141_143_69 and k141_189_2 and k141_189_3)

246. D-sorbitol transport via PEP:Pyr PTS (periplasm) (SBTptspp)
   Phosphoenolpyruvate [cytosol] + D-Sorbitol [periplasm] => Pyruvate [cytosol] + D-Sorbitol 6-phosphate [cytosol]
   Genes: k141_143_67 and k141_143_68 and k141_143_69 and k141_189_2 and k141_189_3

247. Sucrose transport via PEP:Pyr  (periplasm) (SUCptspp)
   Phosphoenolpyruvate [cytosol] + Sucrose [periplasm] => Pyruvate [cytosol] + Sucrose 6-phosphate [cytosol]
   Genes: k141_1079_107 or (k141_189_1 and k141_189_2 and k141_189_3) or (k141_111_12 and k141_189_1 and k141_189_2 and k141_189_3)

248. D Tagatose transport via PEPPyr PTS periplasm (TAGptspp)
   Phosphoenolpyruvate [cytosol] + D-Tagatose [periplasm] => Pyruvate [cytosol] + D-Tagatose-1-phosphate [cytosol]
   Genes: k141_189_2 and k141_787_69 and k141_787_71

249. Trehalose transport via PEP:Pyr PTS (periplasm) (TREptspp), EC 2.7.1.69
   Phosphoenolpyruvate [cytosol] + Trehalose [periplasm] => Pyruvate [cytosol] + Alpha,alpha'-Trehalose 6-phosphate [cytosol]
   Genes: k141_996_89 or (k141_1079_107 and k141_189_1 and k141_189_3) or (k141_189_1 and k141_189_2 and k141_189_3) or (k141_1079_107 and k141_189_1 and k141_189_2 and k141_189_3)

250. Phosphatidylglycerol transport via ABC system (n-C12:0, periplasm) (PG120abcpp)
   ATP [cytosol] + H2O [cytosol] + Phosphatidylglycerol (didodecanoyl, n-C12:0) [cytosol] => ADP [cytosol] + H+ [cytosol] + Phosphatidylglycerol (didodecanoyl, n-C12:0) [periplasm] + Phosphate [cytosol]
   Genes: k141_55_6

251. Phosphatidylglycerol transport via ABC system (n-C14:0, periplasm) (PG140abcpp)
   ATP [cytosol] + H2O [cytosol] + Phosphatidylglycerol (ditetradecanoyl, n-C14:0) [cytosol] => ADP [cytosol] + H+ [cytosol] + Phosphatidylglycerol (ditetradecanoyl, n-C14:0) [periplasm] + Phosphate [cytosol]
   Genes: k141_55_6

252. Phosphatidylglycerol transport via ABC system (n-C14:1, periplasm) (PG141abcpp)
   ATP [cytosol] + H2O [cytosol] + Phosphatidylglycerol (ditetradec-7-enoyl, n-C14:1) [cytosol] => ADP [cytosol] + H+ [cytosol] + Phosphatidylglycerol (ditetradec-7-enoyl, n-C14:1) [periplasm] + Phosphate [cytosol]
   Genes: k141_55_6

253. Phosphatidylglycerol transport via ABC system (n-C16:0, periplasm) (PG160abcpp)
   ATP [cytosol] + H2O [cytosol] + Phosphatidylglycerol (dihexadecanoyl, n-C16:0) [cytosol] => ADP [cytosol] + H+ [cytosol] + Phosphatidylglycerol (dihexadecanoyl, n-C16:0) [periplasm] + Phosphate [cytosol]
   Genes: k141_55_6

254. Phosphatidylglycerol transport via ABC system (n-C16:1, periplasm) (PG161abcpp)
   ATP [cytosol] + H2O [cytosol] + Phosphatidylglycerol (dihexadec-9-enoyl, n-C16:1) [cytosol] => ADP [cytosol] + H+ [cytosol] + Phosphatidylglycerol (dihexadec-9-enoyl, n-C16:1) [periplasm] + Phosphate [cytosol]
   Genes: k141_55_6

255. Phosphatidylglycerol transport via ABC system (n-C18:0, periplasm) (PG180abcpp)
   ATP [cytosol] + H2O [cytosol] + Phosphatidylglycerol (dioctadecanoyl, n-C18:0) [cytosol] => ADP [cytosol] + H+ [cytosol] + Phosphatidylglycerol (dioctadecanoyl, n-C18:0) [periplasm] + Phosphate [cytosol]
   Genes: k141_55_6

256. Phosphatidylglycerol transport via ABC system (n-C18:1, periplasm) (PG181abcpp)
   ATP [cytosol] + H2O [cytosol] + Phosphatidylglycerol (dioctadec-11-enoyl, n-C18:1) [cytosol] => ADP [cytosol] + H+ [cytosol] + Phosphatidylglycerol (dioctadec-11-enoyl, n-C18:1) [periplasm] + Phosphate [cytosol]
   Genes: k141_55_6

257. Phosphatidylglycerophosphate transport via ABC system (n-C12:0, periplasm) (PGP120abcpp)
   ATP [cytosol] + H2O [cytosol] + Phosphatidylglycerophosphate (didodecanoyl, n-C12:0) [cytosol] => ADP [cytosol] + H+ [cytosol] + Phosphatidylglycerophosphate (didodecanoyl, n-C12:0) [periplasm] + Phosphate [cytosol]
   Genes: k141_55_6

258. Phosphatidylglycerophosphate transport via ABC system (n-C14:0, periplasm) (PGP140abcpp)
   ATP [cytosol] + H2O [cytosol] + Phosphatidylglycerophosphate (ditetradecanoyl, n-C14:0) [cytosol] => ADP [cytosol] + H+ [cytosol] + Phosphatidylglycerophosphate (ditetradecanoyl, n-C14:0) [periplasm] + Phosphate [cytosol]
   Genes: k141_55_6

259. Phosphatidylglycerophosphate transport via ABC system (n-C14:1, periplasm) (PGP141abcpp)
   ATP [cytosol] + H2O [cytosol] + Phosphatidylglycerophosphate (ditetradec-7-enoyl, n-C14:1) [cytosol] => ADP [cytosol] + H+ [cytosol] + Phosphatidylglycerophosphate (ditetradec-7-enoyl, n-C14:1) [periplasm] + Phosphate [cytosol]
   Genes: k141_55_6

260. Phosphatidylglycerophosphate transport via ABC system (n-C16:0, periplasm) (PGP160abcpp)
   ATP [cytosol] + H2O [cytosol] + Phosphatidylglycerophosphate (dihexadecanoyl, n-C16:0) [cytosol] => ADP [cytosol] + H+ [cytosol] + Phosphatidylglycerophosphate (dihexadecanoyl, n-C16:0) [periplasm] + Phosphate [cytosol]
   Genes: k141_55_6

261. Phosphatidylglycerophosphate transport via ABC system (n-C16:1, periplasm) (PGP161abcpp)
   ATP [cytosol] + H2O [cytosol] + Phosphatidylglycerophosphate (dihexadec-9-enoyl, n-C16:1) [cytosol] => ADP [cytosol] + H+ [cytosol] + Phosphatidylglycerophosphate (dihexadec-9-enoyl, n-C16:1) [periplasm] + Phosphate [cytosol]
   Genes: k141_55_6

262. Phosphatidylglycerophosphate transport via ABC system (n-C18:0, periplasm) (PGP180abcpp)
   ATP [cytosol] + H2O [cytosol] + Phosphatidylglycerophosphate (dioctadecanoyl, n-C18:0) [cytosol] => ADP [cytosol] + H+ [cytosol] + Phosphatidylglycerophosphate (dioctadecanoyl, n-C18:0) [periplasm] + Phosphate [cytosol]
   Genes: k141_55_6

263. Phosphatidylglycerophosphate transport via ABC system (n-C18:1, periplasm) (PGP181abcpp)
   ATP [cytosol] + H2O [cytosol] + Phosphatidylglycerophosphate (dioctadec-11-enoyl, n-C18:1) [cytosol] => ADP [cytosol] + H+ [cytosol] + Phosphatidylglycerophosphate (dioctadec-11-enoyl, n-C18:1) [periplasm] + Phosphate [cytosol]
   Genes: k141_55_6

264. Phosphate transport in via three Na+ symporter (periplasm) (PIt7ipp)
   3 Sodium [periplasm] + Phosphate [periplasm] => 3 Sodium [cytosol] + Phosphate [cytosol]
   Genes: k141_669_10

265. Pantothenate sodium symporter (periplasm) (PNTOt4pp)
   Sodium [periplasm] + (R)-Pantothenate [periplasm] => Sodium [cytosol] + (R)-Pantothenate [cytosol]
   Genes: k141_320_21

266. Propanal transport via channel (periplasm) (PPALtpp)
   Propanal [cytosol] <=> Propanal [periplasm]